YT_bin_29_pep (JianfengLiu1/Biohydrogen_GEMs_iMeta): Lipid Metabolism
Organism: an organism or community that the file does not name
8 reactions and 3 genes.
The model file names no subsystems; reactions are grouped by the subsystem or pathway that their identifiers have in BiGG, VMH, KEGG or MetaCyc, so a group may be only a fragment of its pathway.

1. Transport by Glut-5 Transporter into Extracellular Space
   D-Glucarate [extracellular space] ⇌ D-Glucarate [cytosol]

2. Glycerophosphodiester phosphodiesterase (Glycerophosphocholine)
   Sn-Glycero-3-phosphocholine + H2O → Choline + Glycerol 3-phosphate + H+  (extracellular space)
   Genes: YT_bin_29_GM000623

3. Glycerophosphodiester phosphodiesterase (Glycerophosphoethanolamine)
   Glycerophosphoglycerol + H2O → Glycerol 3-phosphate + Glycerol + H+  (extracellular space)
   Genes: YT_bin_29_GM000623

4. Glycerophosphodiester phosphodiesterase (Glycerophosphoserine)
   Glycerophosphoserine + H2O → Glycerol 3-phosphate + H+ + L-Serine  (extracellular space)
   Genes: YT_bin_29_GM000623

5. Glycerophosphodiester phosphodiesterase (Glycerophosphoglycerol)
   Glycerophosphoglycerol [extracellular space] + H2O [cytosol] → Glycerol 3-phosphate [cytosol] + Glycerol [cytosol] + H+ [cytosol]
   Genes: YT_bin_29_GM000623

6. NAD diphosphatase, peroxisomal
   H2O + NAD+ ⇌ AMP + NMN + 2 H+  (cytosol)
   Genes: YT_bin_29_GM000012

7. 2-methylpropanoyl-CoA enzyme N6-dihydrolipoyllysine
   Dihydrolipoamide + Isobutyryl-CoA ⇌ S-(2-Methylpropanoyl)-dihydrolipoamide + CoA + H+  (cytosol)
   Genes: YT_bin_29_GM001077

8. BKDC
   S-(2-Methylpropanoyl)-dihydrolipoamide + CoA + H+ ⇌ Dihydrolipoamide + Isobutyryl-CoA  (cytosol)